One carbon pool by folate - Lactococcus lactis subsp. cremoris SK11
KEGG pathway llc00670
Organism: Lactococcus lactis subsp. cremoris SK11 (Prokaryotes > Bacteria > Bacilli > Lactococcus)
Derived from the reference map by orthology, which does not show that the pathway is active here.
Class: Metabolism > Metabolism of cofactors and vitamins

## C1-unit interconversion, prokaryotes (module M00140, complete in this genome)
(1) Tetrahydrofolate <=> 5,10-Methylenetetrahydrofolate. 5,10-Methylenetetrahydrofolate + Glycine + H2O <=> Tetrahydrofolate + L-Serine (R00945, EC 2.1.2.1). Catalysed by glycine hydroxymethyltransferase: LACR_0617.
(2) 5,10-Methylenetetrahydrofolate <=> 5,10-Methenyltetrahydrofolate. 5,10-Methylenetetrahydrofolate + NADP+ <=> 5,10-Methenyltetrahydrofolate + NADPH (R01220, EC 1.5.1.5). Catalysed by methylenetetrahydrofolate dehydrogenase (NADP+) / methenyltetrahydrofolate cyclohydrolase: LACR_0921.
(3) 5,10-Methenyltetrahydrofolate <=> 10-Formyltetrahydrofolate. 5,10-Methenyltetrahydrofolate + H2O <=> 10-Formyltetrahydrofolate + H+ (R01655, EC 3.5.4.9). Catalysed by methylenetetrahydrofolate dehydrogenase (NADP+) / methenyltetrahydrofolate cyclohydrolase: LACR_0921.
(4) 10-Formyltetrahydrofolate <=> Tetrahydrofolate. Tetrahydrofolate + Formate + ATP <=> ADP + Orthophosphate + 10-Formyltetrahydrofolate (R00943, EC 6.3.4.3). Catalysed by formate--tetrahydrofolate ligase: LACR_1007.

## Further reactions
5,10-Methylenetetrahydrofolate <=> Dihydrofolate. dUMP + 5,10-Methylenetetrahydrofolate <=> Dihydrofolate + dTMP (R02101, EC 2.1.1.45). Catalysed by thymidylate synthase: LACR_1631.
Dihydrofolate <=> Tetrahydrofolate. Tetrahydrofolate + NAD+ <=> Dihydrofolate + NADH + H+ (R00936, EC 1.5.1.3). Catalysed by dihydrofolate reductase: LACR_1270.
Dihydrofolate <=> Tetrahydrofolate. Tetrahydrofolate + NADP+ <=> Dihydrofolate + NADPH + H+ (R00939, EC 1.5.1.3). Catalysed by dihydrofolate reductase: LACR_1270.
5,10-Methylenetetrahydrofolate => 5-Methyltetrahydrofolate. 5-Methyltetrahydrofolate + NAD+ <=> 5,10-Methylenetetrahydrofolate + NADH + H+ (R07168, EC 1.5.1.54). Catalysed by methylenetetrahydrofolate reductase (NADH): LACR_1367.
5,10-Methenyltetrahydrofolate => Tetrahydrofolate. 5'-Phosphoribosylglycinamide + 5,10-Methenyltetrahydrofolate + H2O <=> 5'-Phosphoribosyl-N-formylglycinamide + Tetrahydrofolate (R04326, EC 2.1.2.2). Catalysed by phosphoribosylglycinamide formyltransferase 1: LACR_1610.
10-Formyltetrahydrofolate => Tetrahydrofolate. L-Methionyl-tRNA + 10-Formyltetrahydrofolate <=> Tetrahydrofolate + N-Formylmethionyl-tRNA (R03940, EC 2.1.2.9). Catalysed by methionyl-tRNA formyltransferase: LACR_2150.
10-Formyltetrahydrofolate <=> Tetrahydrofolate. 10-Formyltetrahydrofolate + 5'-Phosphoribosylglycinamide <=> Tetrahydrofolate + 5'-Phosphoribosyl-N-formylglycinamide (R04325, EC 2.1.2.2). Catalysed by phosphoribosylglycinamide formyltransferase 1: LACR_1610.
10-Formyltetrahydrofolate <=> Tetrahydrofolate. 10-Formyltetrahydrofolate + 1-(5'-Phosphoribosyl)-5-amino-4-imidazolecarboxamide <=> Tetrahydrofolate + 1-(5'-Phosphoribosyl)-5-formamido-4-imidazolecarboxamide (R04560, EC 2.1.2.3). Catalysed by phosphoribosylaminoimidazolecarboxamide formyltransferase / IMP cyclohydrolase: LACR_1605.
Folate => Tetrahydrofolate. Tetrahydrofolate + 2 NAD+ <=> Folate + 2 NADH + 2 H+ (R00937, EC 1.5.1.3). Catalysed by dihydrofolate reductase: LACR_1270.
Folate => Tetrahydrofolate. Tetrahydrofolate + 2 NADP+ <=> Folate + 2 NADPH + 2 H+ (R00940, EC 1.5.1.3). Catalysed by dihydrofolate reductase: LACR_1270.
Folate <=> Dihydrofolate. Dihydrofolate + NAD+ <=> Folate + NADH + H+ (R02235, EC 1.5.1.3). Catalysed by dihydrofolate reductase: LACR_1270.
Folate <=> Dihydrofolate. Dihydrofolate + NADP+ <=> Folate + NADPH + H+ (R02236, EC 1.5.1.3). Catalysed by dihydrofolate reductase: LACR_1270.

## Modules complete in this genome
Tetrahydrofolate biosynthesis, GTP => THF (M00126)
C1-unit interconversion, prokaryotes (M00140)
